Urea cycle in Citrobacter youngae ATCC 29220
Subsystem of AGORA 1.03 Citrobacter youngae ATCC 29220, a genome-scale metabolic model of Citrobacter youngae ATCC 29220. It holds 6 reactions and 6 genes.

reaction | equation | compartment | EC | gene rule | PMID
N-acetylglutamate synthase | Acetyl-CoA + L-glutamate(1-) -> N-acetyl-L-glutamate(2-) + CoA + H+ | cytosol | 2.3.1.1 | 500640.5.peg.4221 | -
Acetylornithine deacetylase, reversible | N(2)-acetyl-L-ornithine + H2O <-> acetate + Ornithine | cytosol | - | 500640.5.peg.4595 | -
ornithine carbamoyltransferase | Carbamoyl phosphate + Ornithine <-> L-citrulline + H+ + phosphate | cytosol | 2.1.3.3 | 500640.5.peg.620 and 500640.5.peg.624 | -
Ornithine Decarboxylase | H+ + Ornithine -> CO2 + Putrescine | cytosol | 4.1.1.17 | 500640.5.peg.4363 | -
N-acetyl-g-glutamyl-phosphate reductase | 2-acetamido-5-oxopentanoate + NADP+ + phosphate <-> N-acetyl-L-gamma-glutamyl phosphate(3-) + H+ + NADPH | cytosol | 1.2.1.38 | 500640.5.peg.4594 | -
L-Glutamate 5-Semialdehyde Dehydratase (Spontaneous) | L-Glutamate 5-semialdehyde -> 1-Pyrroline-5-carboxylate + H2O + H+ | cytosol | - | - | -